Glycolate, glyoxylate interconversions in an organism or community that the file does not name
Subsystem of Opt171101_1.gapfilled (migp11/consistency-analysis), a genome-scale metabolic model of an organism or community that the file does not name. It holds 3 reactions and 2 genes.

reaction | equation | compartment | EC | gene rule | PMID
2-Phosphoglycolate phosphohydrolase | 2-Phosphoglycolate + H2O -> Glycolate + H+ + Phosphate | cytosol | 3.1.3.18 | peg.93 | -
Glycolate:NADP+ oxidoreductase | NADP + Glycolate <-> Glyoxalate + H+ + NADPH | cytosol | 1.1.1.26, 1.1.1.79 | GAPFILLING | -
glycolaldehyde:NAD+ oxidoreductase | Glycolaldehyde + NAD + H2O -> NADH + Glycolate + 2 H+ | cytosol | 1.2.1.21 | GAPFILLING | -